One subsystem of Path2Models BMID000000141299, a genome-scale metabolic model of Mycoplasma putrefaciens (strain ATCC 15718 / NCTC 10155 / C30 KS-1 / KS-1): 1 reaction.
The model assigns no subsystems; reactions are grouped by the KEGG pathway of their KEGG reaction, so a group may be only a fragment of its pathway. Arrows are two-way because the pipeline did not curate directions.

1. acetaldehyde:NAD+ oxidoreductase (CoA-acetylating), EC 1.2.1.10
   H(+) + NADH(2-) + acetyl-CoA(4-) ⇌ CoA + acetaldehyde + NAD(+)  (intracellular)

Subsystem: Dioxin degradation